Glucosinolate biosynthesis in Lactobacillus plantarum (strain JDM1)
Subsystem of Path2Models BMID000000141915, a genome-scale metabolic model of Lactobacillus plantarum (strain JDM1). It holds 3 reactions and 2 genes.
The model assigns no subsystems; reactions are grouped by the KEGG pathway of their KEGG reaction, so a group may be only a fragment of its pathway. Arrows are two-way because the pipeline did not curate directions.

1. L-Valine:2-oxoglutarate aminotransferase (MNXR32586_i), EC 2.6.1.42, 2.6.1.6
   3-methyl-2-oxobutanoate + L-glutamate ⇌ L-valine zwitterion + 2-oxoglutarate  (intracellular)
   Genes: JDM1_1995 or MetaCyc_GHFY_2063_MONOMER
   KEGG R01214

2. L-Isoleucine:2-oxoglutarate aminotransferase (MNXR31743_i), EC 2.6.1.42, 2.6.1.67
   2-oxoglutarate + L-isoleucine zwitterion ⇌ (S)-3-methyl-2-oxovalerate + L-glutamate  (intracellular)
   Genes: JDM1_1995 or MetaCyc_GHFY_2063_MONOMER
   KEGG R02199

3. L-Leucine:2-oxoglutarate aminotransferase (MNXR31792_i), EC 2.6.1.42, 2.6.1.6, 2.6.1.67
   4-methyl-2-oxopentanoate + L-glutamate ⇌ L-leucine zwitterion + 2-oxoglutarate  (intracellular)
   Genes: JDM1_1995 or MetaCyc_GHFY_2063_MONOMER
   KEGG R01090